AGORA2 Lachnospiraceae bacterium 2 1 46FAA: Glyoxylate and dicarboxylate metabolism
Organism: Lachnospiraceae bacterium 2 1 46FAA
4 reactions and 5 genes.
Reactions are grouped by the subsystem they have in other AGORA2 strains.

1. Phosphoglycolate Phosphatase (PGLYCP), EC 3.1.3.18
   2-phosphonatoglycolate(3-) + H2O → glycolate + phosphate  (cytoplasm)
   Genes: Lachnospiraceae_bacterium_2_1_46FAA__.RAST.CDS.1484 or Lachnospiraceae_bacterium_2_1_46FAA__.RAST.CDS.350

2. L(+)-tartrate dehydratase (TARTD), EC 4.2.1.32
   L-tartrate → H2O + Oxaloacetate  (cytoplasm)
   Genes: Lachnospiraceae_bacterium_2_1_46FAA__.RAST.CDS.20 or Lachnospiraceae_bacterium_2_1_46FAA__.RAST.CDS.19

3. tartronate semialdehyde reductase irreversible (TRSAR)
   2-Hydroxy-3-oxopropanoate + H+ + NADH → D-glycerate + NAD+  (cytoplasm)
   Genes: Lachnospiraceae_bacterium_2_1_46FAA__.RAST.CDS.1622

4. tartronate semialdehyde reductase, NADP (TRSARry), EC 1.1.1.60
   2-Hydroxy-3-oxopropanoate + H+ + NADPH ⇌ D-glycerate + NADP+  (cytoplasm)
   Genes: Lachnospiraceae_bacterium_2_1_46FAA__.RAST.CDS.1622

Genes: Lachnospiraceae_bacterium_2_1_46FAA__.RAST.CDS.1484, Lachnospiraceae_bacterium_2_1_46FAA__.RAST.CDS.350, Lachnospiraceae_bacterium_2_1_46FAA__.RAST.CDS.20, Lachnospiraceae_bacterium_2_1_46FAA__.RAST.CDS.19, Lachnospiraceae_bacterium_2_1_46FAA__.RAST.CDS.1622